phaeogem Thalassiosira pseudonana: TCA cycle VIII (Chlamydia)
Organism: Thalassiosira pseudonana
6 reactions and 24 genes.

1. 2-oxoglutarate dehydrogenase complex
   2-oxoglutarate + CoA + NAD+ => succinyl-CoA + CO2 + NADH  (cytosol)
   Genes: (THAPSDRAFT_269718) or (THAPSDRAFT_24399)

2. Succinate:CoA ligase (ADP-forming)
   CoA + ATP + succinate <=> succinyl-CoA + ADP + phosphate  (cytosol)
   Genes: (THAPSDRAFT_411) or (THAPSDRAFT_31362)

3. aspartate aminotransferase
   L-aspartate + 2-oxoglutarate <=> oxaloacetate + L-glutamate  (cytosol)
   Genes: (THAPSDRAFT_2920) or (THAPSDRAFT_12030) or (THAPS_269248) or (THAPSDRAFT_31424) or (THAPSDRAFT_bd878) or (THAPSDRAFT_32485) or (THAPSDRAFT_31394)

4. cytosolic malate dehydrogenase
   (S)-malate + NAD+ <=> oxaloacetate + NADH + H+  (cytosol)
   Genes: (THAPS_41425) or (THAPS_6835) or (THAPSDRAFT_20726) or (THAPSDRAFT_19541) or (THAPSDRAFT_25953)

5. fumarate hydratase
   (S)-malate <=> fumarate + H2O  (cytosol)
   Genes: (THAPSDRAFT_22464) or (THAPSDRAFT_24123) or (THAPSDRAFT_31993)

6. succinate dehydrogenase flavoprotein subunit
   an electron-transfer quinone + succinate <=> an electron-transfer quinol + fumarate  (cytosol)
   Genes: (THAPSDRAFT_42475) or (THAPSDRAFT_32945) or (THAPSDRAFT_9849) or (THAPSDRAFT_270145) or (THAPSDRAFT_269017)

Genes: THAPSDRAFT_269718, THAPSDRAFT_24399, THAPSDRAFT_2920, THAPSDRAFT_12030, THAPS_269248, THAPSDRAFT_31424, THAPSDRAFT_bd878, THAPSDRAFT_32485, THAPSDRAFT_31394, THAPSDRAFT_22464, THAPSDRAFT_24123, THAPSDRAFT_31993, THAPS_41425, THAPS_6835, THAPSDRAFT_20726, THAPSDRAFT_19541, THAPSDRAFT_25953, THAPSDRAFT_42475, THAPSDRAFT_32945, THAPSDRAFT_9849, THAPSDRAFT_270145, THAPSDRAFT_269017, THAPSDRAFT_411, THAPSDRAFT_31362